KBase model GCF_000816845.1: Lipopolysaccharide Biosynthesis / Recycling
Organism: Rhizobium gallicum bv. gallicum R602sp
10 reactions.
The model file names no subsystems; reactions are grouped by the subsystem or pathway that their identifiers have in BiGG, VMH, KEGG or MetaCyc, so a group may be only a fragment of its pathway.

- ATP + heptosyl-heptosyl-kdo2-lipidA → ADP + 4 H+ + phospho-heptosyl-heptosyl-kdo2-lipidA in the cytosol. LPS heptose kinase I (LPS core synthesis), no gene assigned.
- ADP-L-glycero-D-manno-heptose + phospho-heptosyl-heptosyl-kdo2-lipidA → ADP + heptosyl-phospho-heptosyl-heptosyl-kdo2-lipidA in the cytosol. heptosyltransferase III (LPS core synthesis), no gene assigned.
- ATP + heptosyl-phospho-heptosyl-heptosyl-kdo2-lipidA → ADP + H+ + phospho-heptosyl-phospho-heptosyl-heptosyl-kdo2-lipidA in the cytosol. LPS heptose kinase II (LPS core synthesis), no gene assigned.
- CMP-KDO + phospho-heptosyl-phospho-heptosyl-heptosyl-kdo2-lipidA → CMP + H+ + kdo-phospho-heptosyl-phospho-heptosyl-heptosyl-kdo2-lipidA in the cytosol. 3-deoxy-D-manno-octulosonic acid transferase III (LPS core biosynthesis), no gene assigned.
- 4 H+ + dTDP-rhamnose + kdo-phospho-heptosyl-phospho-heptosyl-heptosyl-kdo2-lipidA → dTDP + inner core oligosaccharide lipid A in the cytosol. rhamnosyltransferase I (LPS core biosynthesis), no gene assigned.
- UDP-glucose + inner core oligosaccharide lipid A → UDP + 4 H+ + glucosyl-inner core oligosaccharide lipid A in the cytosol. glucosyltransferase I (LPS core synthesis), no gene assigned.
- UDP-glucose + glucosyl-inner core oligosaccharide lipid A → UDP + galactosyl-glucosyl-inner core oligosaccharide lipid A in the cytosol. galactosyltransferase I (LPS core synthesis), no gene assigned.
- UDP-glucose + galactosyl-glucosyl-inner core oligosaccharide lipid A → UDP + glucosyl-galactosyl-glucosyl-inner core oligosaccharide lipid A in the cytosol. glucosyltransferase II (LPS core synthesis), no gene assigned.
- UDP-glucose + glucosyl-galactosyl-glucosyl-inner core oligosaccharide lipid A → UDP + glucosyl-glucosyl-galactosyl-glucosyl-inner core oligosaccharide lipid A in the cytosol. glucosyltransferase III (LPS core synthesis), no gene assigned.
- ADP-L-glycero-D-manno-heptose + glucosyl-glucosyl-galactosyl-glucosyl-inner core oligosaccharide lipid A → ADP + core oligosaccharide lipid A in the cytosol. heptosyltransferase IV (LPS core synthesis), no gene assigned.